EColiCore2 (ECC2) (klamt-lab/CommModelPy): Exchange and demand reactions
Organism: an organism or community that the file does not name
431 reactions.

Boundary reactions, internal_Species, leaves the system: p-Cresol; 5#-deoxyribose; S-Adenosyl-4-methylthio-2-oxobutanoate; (2R,4S)-2-methyl-2,3,3,4-tetrahydroxytetrahydrofuran; p-Cresol; 5#-deoxyribose; S-Adenosyl-4-methylthio-2-oxobutanoate; (2R,4S)-2-methyl-2,3,3,4-tetrahydroxytetrahydrofuran.
Boundary reactions, exchange, closed by default: Exchange compartment metabolite 4ppcys; Exchange compartment metabolite glu5sa; Exchange compartment metabolite 4abz; Exchange compartment metabolite skm5p; Exchange compartment metabolite grxox; Exchange compartment metabolite glx; Exchange compartment metabolite 3mop; Exchange compartment metabolite cbp; Exchange compartment metabolite dhpt; Exchange compartment metabolite hdceap; Exchange compartment metabolite glu1sa; Exchange compartment metabolite pro__L; Exchange compartment metabolite 3hocoa; Exchange compartment metabolite suchms; Exchange compartment metabolite dcamp; Exchange compartment metabolite malcoame; Exchange compartment metabolite amp; Exchange compartment metabolite gar; Exchange compartment metabolite gmeACP; Exchange compartment metabolite td2coa; Exchange compartment metabolite 2dhp; Exchange compartment metabolite akg; Exchange compartment metabolite glutrna; Exchange compartment metabolite 3psme; Exchange compartment metabolite 2dmmq8; Exchange compartment metabolite ugmd; Exchange compartment metabolite pep; Exchange compartment metabolite 2p4c2me; Exchange compartment metabolite malcoa; Exchange compartment metabolite 10fthf; Exchange compartment metabolite argsuc; Exchange compartment metabolite frdp; Exchange compartment metabolite ppp9; Exchange compartment metabolite methf; Exchange compartment metabolite succoa; Exchange compartment metabolite iscs; Exchange compartment metabolite kdo8p; Exchange compartment metabolite 3hdcoa; Exchange compartment metabolite dhgly; Exchange compartment metabolite ps160; Exchange compartment metabolite 3odcoa; Exchange compartment metabolite datp; Exchange compartment metabolite fprica; Exchange compartment metabolite occoa; Exchange compartment metabolite air; Exchange compartment metabolite f6p; Exchange compartment metabolite 3ohdcoa; Exchange compartment metabolite flxr; Exchange compartment metabolite lipidAds; Exchange compartment metabolite 2pg; Exchange compartment metabolite pnto__R; Exchange compartment metabolite cbasp; Exchange compartment metabolite iscu; Exchange compartment metabolite dttp; Exchange compartment metabolite orn; Exchange compartment metabolite ile__L; Exchange compartment metabolite acgam1p; Exchange compartment metabolite 2fe1s; Exchange compartment metabolite pphn; Exchange compartment metabolite kdo; Exchange compartment metabolite 3ig3p; Exchange compartment metabolite ddca; Exchange compartment metabolite nadph; Exchange compartment metabolite 6pgc; Exchange compartment metabolite phpyr; Exchange compartment metabolite dad__5; Exchange compartment metabolite dhpmp; Exchange compartment metabolite 4ampm; Exchange compartment metabolite pimACP; Exchange compartment metabolite pydx5p; Exchange compartment metabolite dhptd; Exchange compartment metabolite pa161; Exchange compartment metabolite 4r5au; Exchange compartment metabolite asp__L; Exchange compartment metabolite 3ohcoa; Exchange compartment metabolite 4per; Exchange compartment metabolite gthrd; Exchange compartment metabolite glxBIO; Exchange compartment metabolite glu__D; Exchange compartment metabolite 3ophb; Exchange compartment metabolite ala__L; Exchange compartment metabolite so3; Exchange compartment metabolite fadh2; Exchange compartment metabolite pant__R; Exchange compartment metabolite ugmda; Exchange compartment metabolite phe__L; Exchange compartment metabolite 5aop; Exchange compartment metabolite moadcosh; Exchange compartment metabolite aps; Exchange compartment metabolite 2mahmp; Exchange compartment metabolite glyc; Exchange compartment metabolite 3pg; Exchange compartment metabolite glyc__R; Exchange compartment metabolite 3hmrsACP; Exchange compartment metabolite dhap; Exchange compartment metabolite 4ppan; Exchange compartment metabolite ara5p; Exchange compartment metabolite pe160; Exchange compartment metabolite 5mthf; Exchange compartment metabolite imacp; Exchange compartment metabolite prbamp; Exchange compartment metabolite uppg3; Exchange compartment metabolite gln__L; Exchange compartment metabolite leu__L; Exchange compartment metabolite 3hhcoa; Exchange compartment metabolite 26dap__LL; Exchange compartment metabolite iscu__2fe2s2; Exchange compartment metabolite 23dhmp; Exchange compartment metabolite 3omrsACP; Exchange compartment metabolite gam6p; Exchange compartment metabolite glyclt; Exchange compartment metabolite 13dpg; Exchange compartment metabolite ppbng; Exchange compartment metabolite 3mob; Exchange compartment metabolite moadcoo; Exchange compartment metabolite 1hdec9eg3p; Exchange compartment metabolite cdp; Exchange compartment metabolite mlthf; Exchange compartment metabolite mptamp; Exchange compartment metabolite iscssh; Exchange compartment metabolite 25aics; Exchange compartment metabolite udcpdp; Exchange compartment metabolite hdca; Exchange compartment metabolite sheme; Exchange compartment metabolite val__L; Exchange compartment metabolite dtdp; Exchange compartment metabolite acglu; Exchange compartment metabolite alaala; Exchange compartment metabolite cyst__L; Exchange compartment metabolite pmeACP; Exchange compartment metabolite hcys__L; Exchange compartment metabolite acon__C; Exchange compartment metabolite octdp; Exchange compartment metabolite uaagmda; Exchange compartment metabolite 3c3hmp; Exchange compartment metabolite 4c2me; Exchange compartment metabolite dscl; Exchange compartment metabolite sl2a6o; Exchange compartment metabolite ala__B; Exchange compartment metabolite orot5p; Exchange compartment metabolite ribflv; Exchange compartment metabolite uaccg; Exchange compartment metabolite histd; Exchange compartment metabolite 4mop; Exchange compartment metabolite dgtp; Exchange compartment metabolite acald; Exchange compartment metabolite utp; Exchange compartment metabolite 5apru; Exchange compartment metabolite coa; Exchange compartment metabolite acg5sa.
Boundary reactions, exchange, closed by default: Exchange compartment metabolite phom; Exchange compartment metabolite hxcoa; Exchange compartment metabolite 3oocoa; Exchange compartment metabolite dhnpt; Exchange compartment metabolite prfp; Exchange compartment metabolite cit; Exchange compartment metabolite kdolipid4; Exchange compartment metabolite uamag; Exchange compartment metabolite palmACP; Exchange compartment metabolite mthgxl; Exchange compartment metabolite pram; Exchange compartment metabolite 1hdecg3p; Exchange compartment metabolite 6pgl; Exchange compartment metabolite 3hhdcoa; Exchange compartment metabolite 3otdcoa; Exchange compartment metabolite gcald; Exchange compartment metabolite ddcaACP; Exchange compartment metabolite 5caiz; Exchange compartment metabolite g6p; Exchange compartment metabolite 3htdcoa; Exchange compartment metabolite btn; Exchange compartment metabolite epmeACP; Exchange compartment metabolite 4fe4s; Exchange compartment metabolite icit; Exchange compartment metabolite acser; Exchange compartment metabolite grxrd; Exchange compartment metabolite 6hmhpt; Exchange compartment metabolite 2ippm; Exchange compartment metabolite g3p; Exchange compartment metabolite ddcacoa; Exchange compartment metabolite asn__L; Exchange compartment metabolite 26dap__M; Exchange compartment metabolite pa160; Exchange compartment metabolite cpppg3; Exchange compartment metabolite dhor__S; Exchange compartment metabolite cys__L; Exchange compartment metabolite scl; Exchange compartment metabolite gthox; Exchange compartment metabolite 5aprbu; Exchange compartment metabolite hpmeACP; Exchange compartment metabolite 2dda7p; Exchange compartment metabolite 2h3oppan; Exchange compartment metabolite citr__L; Exchange compartment metabolite tdcoa; Exchange compartment metabolite 2me4p; Exchange compartment metabolite prbatp; Exchange compartment metabolite sl26da; Exchange compartment metabolite lys__L; Exchange compartment metabolite pppg9; Exchange compartment metabolite 3oddcoa; Exchange compartment metabolite orot; Exchange compartment metabolite thr__L; Exchange compartment metabolite u3aga; Exchange compartment metabolite 4mpetz; Exchange compartment metabolite fad; Exchange compartment metabolite dcacoa; Exchange compartment metabolite mql8; Exchange compartment metabolite 1pyr5c; Exchange compartment metabolite trnaglu; Exchange compartment metabolite b2coa; Exchange compartment metabolite uacgam; Exchange compartment metabolite met__L; Exchange compartment metabolite flxso; Exchange compartment metabolite 2ddg6p; Exchange compartment metabolite dtmp; Exchange compartment metabolite xu5p__D; Exchange compartment metabolite 2dmmql8; Exchange compartment metabolite oaa; Exchange compartment metabolite glu__L; Exchange compartment metabolite dxyl5p; Exchange compartment metabolite kdo2lipid4; Exchange compartment metabolite glyc3p; Exchange compartment metabolite iscu__4fe4s; Exchange compartment metabolite thdp; Exchange compartment metabolite opmeACP; Exchange compartment metabolite 2cpr5p; Exchange compartment metabolite prlp; Exchange compartment metabolite e4p; Exchange compartment metabolite bmoco; Exchange compartment metabolite dad__2; Exchange compartment metabolite na1; Exchange compartment metabolite prpp; Exchange compartment metabolite 5aizc; Exchange compartment metabolite paps; Exchange compartment metabolite pheme; Exchange compartment metabolite chor; Exchange compartment metabolite gam1p; Exchange compartment metabolite thmmp; Exchange compartment metabolite murein5px4p; Exchange compartment metabolite eig3p; Exchange compartment metabolite hisp; Exchange compartment metabolite 2dr1p; Exchange compartment metabolite cpmp; Exchange compartment metabolite lipidA; Exchange compartment metabolite uagmda; Exchange compartment metabolite ipdp; Exchange compartment metabolite nadh; Exchange compartment metabolite phthr; Exchange compartment metabolite acorn; Exchange compartment metabolite ps161; Exchange compartment metabolite dmlz; Exchange compartment metabolite hx2coa; Exchange compartment metabolite ru5p__D; Exchange compartment metabolite 6hmhptpp; Exchange compartment metabolite 4pasp; Exchange compartment metabolite ppi; Exchange compartment metabolite lipidX; Exchange compartment metabolite 34hpp; Exchange compartment metabolite cmp; Exchange compartment metabolite mpt; Exchange compartment metabolite dpcoa; Exchange compartment metabolite 3c2hmp; Exchange compartment metabolite hom__L; Exchange compartment metabolite indole; Exchange compartment metabolite atp; Exchange compartment metabolite mal__L; Exchange compartment metabolite 3hddcoa; Exchange compartment metabolite dtbt; Exchange compartment metabolite moadamp; Exchange compartment metabolite amet; Exchange compartment metabolite hdeACP; Exchange compartment metabolite duri; Exchange compartment metabolite db4p; Exchange compartment metabolite dnad; Exchange compartment metabolite uamr; Exchange compartment metabolite fgam; Exchange compartment metabolite r5p; Exchange compartment metabolite cdpdhdec9eg; Exchange compartment metabolite trp__L; Exchange compartment metabolite dd2coa; Exchange compartment metabolite pap; Exchange compartment metabolite ser__L; Exchange compartment metabolite ura; Exchange compartment metabolite ckdo; Exchange compartment metabolite nadp; Exchange compartment metabolite pdx5p; Exchange compartment metabolite bmocogdp; Exchange compartment metabolite hgmeACP; Exchange compartment metabolite ohpb; Exchange compartment metabolite fpram; Exchange compartment metabolite aspsa; Exchange compartment metabolite mdhdhf; Exchange compartment metabolite 3c4mop; Exchange compartment metabolite accoa; Exchange compartment metabolite ade; Exchange compartment metabolite alac__S; Exchange compartment metabolite his__L; Exchange compartment metabolite xmp; Exchange compartment metabolite ogmeACP; Exchange compartment metabolite 23dhdp.
Boundary reactions, exchange, closed by default: Exchange compartment metabolite malACP; Exchange compartment metabolite mqn8; Exchange compartment metabolite udp; Exchange compartment metabolite 3dhsk; Exchange compartment metabolite ahcys; Exchange compartment metabolite 3dhq; Exchange compartment metabolite forBIO; Exchange compartment metabolite pmtcoa; Exchange compartment metabolite btcoa; Exchange compartment metabolite dann; Exchange compartment metabolite dadp; Exchange compartment metabolite 4hbz; Exchange compartment metabolite 2fe2s; Exchange compartment metabolite dc2coa; Exchange compartment metabolite cdpdhdecg; Exchange compartment metabolite pan4p; Exchange compartment metabolite fdp; Exchange compartment metabolite 23dhmb; Exchange compartment metabolite iasp; Exchange compartment metabolite damp; Exchange compartment metabolite skm; Exchange compartment metabolite bmoco1gdp; Exchange compartment metabolite pe161; Exchange compartment metabolite 3hbcoa; Exchange compartment metabolite hdcoa; Exchange compartment metabolite dctp; Exchange compartment metabolite anth; Exchange compartment metabolite nicrnt; Exchange compartment metabolite pran; Exchange compartment metabolite ahdt; Exchange compartment metabolite q8; Exchange compartment metabolite 4adcho; Exchange compartment metabolite ump; Exchange compartment metabolite rhcys; Exchange compartment metabolite tyr__L; Exchange compartment metabolite adn; Exchange compartment metabolite egmeACP; Exchange compartment metabolite ala__D; Exchange compartment metabolite aacoa; Exchange compartment metabolite r1p; Exchange compartment metabolite grdp; Exchange compartment metabolite 2obut; Exchange compartment metabolite oc2coa; Exchange compartment metabolite q8h2; Exchange compartment metabolite u3hga; Exchange compartment metabolite hdcap; Exchange compartment metabolite nad; Exchange compartment metabolite gtp; Exchange compartment metabolite 2oph; Exchange compartment metabolite 2mecdp; Exchange compartment metabolite 3php; Exchange compartment metabolite hco3; Exchange compartment metabolite h2; Exchange compartment metabolite iscu__2fe2s; Exchange compartment metabolite 2ahbut; Exchange compartment metabolite pser__L; Exchange compartment metabolite s7p; Exchange compartment metabolite 8aonn; Exchange compartment metabolite fum; Exchange compartment metabolite h2s; Exchange compartment metabolite gly; Exchange compartment metabolite fmn; Exchange compartment metabolite thmpp; Exchange compartment metabolite hmbil; Exchange compartment metabolite adp; Exchange compartment metabolite uri; Exchange compartment metabolite moco; Exchange compartment metabolite hdcea; Exchange compartment metabolite gmp; Exchange compartment metabolite aicar; Exchange compartment metabolite murein5p5p; Exchange compartment metabolite ctp; Exchange compartment metabolite uama; Exchange compartment metabolite pyr; Exchange compartment metabolite thf; Exchange compartment metabolite imp; Exchange compartment metabolite dha; Exchange compartment metabolite gdp; Exchange compartment metabolite dmpp; Exchange compartment metabolite udcpp; Exchange compartment metabolite hdd2coa; Exchange compartment metabolite dump; Exchange compartment metabolite 2ohph; Exchange compartment metabolite u23ga; Exchange compartment metabolite actp; Exchange compartment metabolite dhf; Exchange compartment metabolite arg__L; Exchange compartment metabolite ACP; Exchange compartment metabolite glu5p; Exchange compartment metabolite 25drapp; Exchange compartment metabolite acg5p; Exchange compartment metabolite h2mb4p; Exchange compartment metabolite quln.
Boundary reactions, exchange, leaves the system: Exchange compartment metabolite mththf; Exchange compartment metabolite 5drib; Exchange compartment metabolite lac__D; Exchange compartment metabolite for; Exchange compartment metabolite amob; Exchange compartment metabolite succ; Exchange compartment metabolite 4crsol; Exchange compartment metabolite ac; Exchange compartment metabolite etoh; Exchange compartment metabolite meoh.
Boundary reactions, exchange, enters the system: Exchange compartment metabolite mn2; Exchange compartment metabolite mg2; Exchange compartment metabolite cu2; Exchange compartment metabolite pi; Exchange compartment metabolite fe2; Exchange compartment metabolite cobalt2; Exchange compartment metabolite cl; Exchange compartment metabolite ni2; Exchange compartment metabolite mobd; Exchange compartment metabolite ca2; Exchange compartment metabolite zn2; Exchange compartment metabolite o2; Exchange compartment metabolite nh4; Exchange compartment metabolite glc__D; Exchange compartment metabolite so4; Exchange compartment metabolite fe3; Exchange compartment metabolite k.
Boundary reactions, exchange, both ways: Exchange compartment metabolite co2; Exchange compartment metabolite h2o; Exchange compartment metabolite h.